One subsystem of Path2Models BMID000000140226, a genome-scale metabolic model of Streptococcus sanguinis (strain SK36): 3 reactions and 1 gene.
The model assigns no subsystems; reactions are grouped by the KEGG pathway of their KEGG reaction, so a group may be only a fragment of its pathway. Arrows are two-way because the pipeline did not curate directions.

reaction | equation | compartment | EC | gene rule | PMID
leucodelphinidin:NADP+ 4-oxidoreductase | 2 H(+) + (+)-dihydromyricetin + NADPH <-> H(+) + (2R,3S,4S)-leucodelphinidin + NADP(+) | intracellular | 1.1.1.219 | MetaCyc_GHEN_342_MONOMER | -
leucocyanidin:NADP+ 4-oxidoreductase | H(+) + (2R,3S,4S)-leucocyanidin + NADP(+) <-> 2 H(+) + NADPH + (+)-taxifolin | intracellular | 1.1.1.219 | MetaCyc_GHEN_342_MONOMER | -
cis-3,4-leucopelargonidin:NADP+ 4-oxidoreductase | 2 H(+) + (+)-dihydrokaempferol + NADPH <-> H(+) + cis-3,4-leucopelargonidin + NADP(+) | intracellular | 1.1.1.219 | MetaCyc_GHEN_342_MONOMER | -

Subsystem: Flavonoid biosynthesis